One subsystem of blankName (saracardoso/Metabolic_Models), a genome-scale metabolic model of Homo sapiens: 15 reactions and 13 genes.

reaction | equation | compartment | EC | gene rule | PMID
MAR04592 | D-xylose + H+ + NADPH → NADP+ + xylitol | cytosol | 1.1.1.21 | AKR1B1 or AKR1B10 | - Closed in the default model.
MAR04591 | NAD+ + xylitol → H+ + L-xylulose + NADH | cytosol | 1.1.1.15 | PECR or MECR | 13373783
MAR04590 | H+ + L-xylulose + NADPH → NADP+ + xylitol | cytosol | 1.1.1.10 | DCXR | 28341, 4397414, 6821187
MAR04593 | NAD+ + xylitol → D-xylulose + H+ + NADH | cytosol | 1.1.1.9 | SORD | -
MAR04595 | ADP + D-xylulose-5-phosphate + H+ ⇌ ATP + D-xylulose | cytosol | 2.7.1.17 | XYLB | -
MAR08342 | H+ + L-xylulose + NADH ⇌ L-arabitol + NAD+ | cytosol | - | - | -
MAR08353 | 3-dehydro-L-gulonate + H+ ⇌ CO2 + L-xylulose | cytosol | - | - | -
MAR08341 | H+ + L-arabinose + NADPH → L-arabitol + NADP+ | cytosol | 1.1.1.21, 1.1.1.2 | AKR7A2 or AKR1B1 or AKR1A1 | -
MAR08344 | glucuronate + H+ + NADPH ⇌ L-gulonate + NADP+ | endoplasmic reticulum | - | AKR1A1 | -
MAR08352 | 3-dehydro-L-gulonate + H+ + NADH ⇌ L-gulonate + NAD+ | cytosol | - | CRYL1 | -
MAR06537 | glucuronate + H+ + NADPH ⇌ L-gulonate + NADP+ | cytosol | 1.1.1.2 | AKR1A1 | 1748675
MAR08726 | ATP + D-ribulose → ADP + H+ + ribulose-5-phosphate | cytosol | - | RBKS | - Closed in the default model.
MAR08727 | H2O + UDP-glucuronate → D-glucuronate 1-phosphate + 2 H+ + UMP | cytosol | 2.4.1.117 | ALG5 | -
MAR08728 | D-glucuronate 1-phosphate + H2O → glucuronate + Pi | cytosol | - | - | -
MAR08729 | H2O + UDP-glucuronate → glucuronate + H+ + UDP | cytosol | 4.1.1.35 | UXS1 | - Closed in the default model.

Subsystem: Pentose and glucuronate interconversions